One subsystem of AGORA 1.03 Clostridium celatum DSM 1785, a genome-scale metabolic model of Clostridium celatum DSM 1785: 15 reactions and 22 genes.

1. Deoxyribokinase, EC 2.7.1.15
   ATP + 2-deoxy-D-ribose => 2-deoxy-D-ribose 5-phosphate(2-) + ADP + H+  (cytosol)
   Genes: g.32222.CDS.1963 or g.32222.CDS.1140

2. 2-Deoxy-D-ribose-5-phosphate acetaldehyde-lyase
   2-deoxy-D-ribose 5-phosphate(2-) <=> acetaldehyde + Glyceraldehyde 3-phosphate  (cytosol)
   Genes: g.32222.CDS.3315

3. 2-dehydro-3-deoxy-D-gluconate-6-phosphate
   2-Dehydro-3-deoxy-D-gluconate 6-phosphate <=> Glyceraldehyde 3-phosphate + pyruvate  (cytosol)
   Genes: 545697.3.peg.1200

4. Transaldolase, EC 2.2.1.2
   Glyceraldehyde 3-phosphate + Sedoheptulose 7-phosphate <=> D-Erythrose 4-phosphate + D-Fructose 6-phosphate  (cytosol)
   Genes: 545697.3.peg.509

5. Sedoheptulose 1,7-bisphosphate D-glyceraldehyde-3-phosphate-lyase, EC 4.1.2, 4.1.2.13
   Sedoheptulose 1,7-bisphosphate <=> Dihydroxyacetone phosphate + D-Erythrose 4-phosphate  (cytosol)
   Genes: g.32222.CDS.1852

6. Transketolase, EC 2.2.1.1
   D-Erythrose 4-phosphate + D-xylulose 5-phosphate(2-) <=> D-Fructose 6-phosphate + Glyceraldehyde 3-phosphate  (cytosol)
   Genes: 545697.3.peg.1221 or 545697.3.peg.1222 or 545697.3.peg.1934 or 545697.3.peg.1935

7. Transketolase, EC 2.2.1.1
   alpha-D-Ribose 5-phosphate + D-xylulose 5-phosphate(2-) <=> Glyceraldehyde 3-phosphate + Sedoheptulose 7-phosphate  (cytosol)
   Genes: 545697.3.peg.1221 or 545697.3.peg.1222 or 545697.3.peg.1934 or 545697.3.peg.1935

8. ATPSedoheptulose 7-phosphate 1-phosphotransferase, EC 2.7.1, 2.7.1.11
   ATP + Sedoheptulose 7-phosphate => ADP + H+ + Sedoheptulose 1,7-bisphosphate  (cytosol)
   Genes: ((g.32222.CDS.1902 or g.32222.CDS.2316 or g.32222.CDS.1166)) or ((g.32222.CDS.2252))

9. 2-Deoxy-D-Ribose 1-Phosphate 1, 5-Phosphomutase Ec:5.4.2.7
   2-Deoxy-D-ribose 1-phosphate <=> 2-deoxy-D-ribose 5-phosphate(2-)  (cytosol)
   Genes: g.32222.CDS.1347

10. Phosphopentomutase, EC 5.4.2, 5.4.2.2, 5.4.2.7
   alpha-D-Ribose 1-phosphate <=> alpha-D-Ribose 5-phosphate  (cytosol)
   Genes: g.32222.CDS.1347

11. Phosphoribosylpyrophosphate Synthetase, EC 2.7.6.1
   ATP + alpha-D-Ribose 5-phosphate <=> AMP + H+ + 5-Phospho-alpha-D-ribose 1-diphosphate  (cytosol)
   Genes: g.32222.CDS.977 or g.32222.CDS.1801

12. Ribose-5-Phosphate Isomerase, EC 5.3.1.6
   alpha-D-Ribose 5-phosphate <=> D-ribulose 5-phosphate(2-)  (cytosol)
   Genes: 545697.3.peg.1276 or 545697.3.peg.1966

13. Ribulose 5-Phosphate 3-Epimerase, EC 5.1.3.1
   D-ribulose 5-phosphate(2-) <=> D-xylulose 5-phosphate(2-)  (cytosol)
   Genes: ((g.32222.CDS.1095)) or ((g.32222.CDS.872))

14. Ribokinase, EC 2.7.1.15
   ATP + D-ribose => ADP + H+ + alpha-D-Ribose 5-phosphate  (cytosol)
   Genes: g.32222.CDS.1140 or g.32222.CDS.1963

15. D-Ribulokinase
   ATP + D-ribulose => ADP + H+ + D-ribulose 5-phosphate(2-)  (cytosol)
   Genes: g.32222.CDS.2871

Subsystem: Pentose phosphate pathway